One subsystem of Gut microbiome atlas model msp_0168, a genome-scale metabolic model of Firmicutes bacterium CAG:194 (metagenomic species pangenome msp_0168): 7 reactions.
The model file names no subsystems; reactions are grouped by the subsystem or pathway that their identifiers have in BiGG, VMH, KEGG or MetaCyc, so a group may be only a fragment of its pathway.

1. S-Formylglutathione hydrolase, EC 3.1.2.12
   H2O + S-Formylglutathione -> GSH + Formate + H+  (cytosol)

2. rxn07849, EC 1.2.99.5
   H2O + Formylmethanofuran <-> Formate + Methanofuran  (cytosol)

3. rxn03644, EC 5.-.-.-
   D-arabino-6-Phospho-hex-3-ulose <-> D-fructose-6-phosphate  (cytosol)

4. ATP:D-fructose-6-phosphate 1-phosphotransferase, EC 2.7.1.11
   ATP + D-fructose-6-phosphate -> ADP + D-fructose-1,6-bisphosphate  (cytosol)

5. D-Fructose-1,6-bisphosphate 1-phosphohydrolase, EC 3.1.3.11
   H2O + D-fructose-1,6-bisphosphate -> Phosphate + H+ + D-fructose-6-phosphate  (cytosol)

6. D-Fructose-1,6-bisphosphate D-glyceraldehyde-3-phosphate-lyase, EC 4.1.2.13
   D-fructose-1,6-bisphosphate <-> Glycerone-phosphate + Glyceraldehyde3-phosphate  (cytosol)

7. Hydrogen:(acceptor) oxidoreductase, EC 1.12.98.1
   Coenzyme F420 + H2 -> Reduced coenzyme F420  (cytosol)

Subsystem: Methane metabolism